R GROUP SYNTHESIS in an organism or community that the file does not name
Subsystem of iCHO_K1_used (KontoravdiLab/Bilevel-strain-design), a genome-scale metabolic model of an organism or community that the file does not name. It holds 50 reactions.

reaction | equation | compartment | EC | gene rule | PMID
R group artificial flux | 0.125 CoA [mitochondrion] + FADH2 [mitochondrion] + 11-octadecenoylcoa [cytosol] => FAD [mitochondrion] + 1.125 R group 3 Coenzyme A [cytosol] | several | - | - | -
R total flux | R group 3 Coenzyme A => R total Coenzyme A | cytosol | - | - | -
R group coenzyme a ligase | H2O + R total Coenzyme A => H+ + CoA + R total | cytosol | - | - | -
R group to palmitate conversion | R total Coenzyme A <=> Palmitoyl-CoA (n-C16:0CoA) | cytosol | - | - | -
R group artificial flux | Palmitoyl-CoA (n-C16:0CoA) => R group 1 Coenzyme A | cytosol | - | - | -
R total flux 3 position | R group 1 Coenzyme A + R group 2 Coenzyme A => 2 R total 3 Coenzyme A | cytosol | - | - | -
R group coenzyme a ligase | H2O + R total 3 Coenzyme A => H+ + CoA + R total 3 position | cytosol | - | - | -
R group to palmitate conversion | R total 3 Coenzyme A <=> Palmitoyl-CoA (n-C16:0CoA) | cytosol | - | - | -
R group to palmitate conversion | R total 2 coenzyme A <=> Palmitoyl-CoA (n-C16:0CoA) | cytosol | - | - | -
R total flux | R group 1 Coenzyme A => R total Coenzyme A | cytosol | - | - | -
R group artificial flux | 0.125 CoA [mitochondrion] + FADH2 [mitochondrion] + 11-octadecenoylcoa [cytosol] => FAD [mitochondrion] + 1.125 R group 4 Coenzyme A [cytosol] | several | - | - | -
R total flux 2 position | R group 2 Coenzyme A + R group 4 Coenzyme A => 2 R total 2 coenzyme A | cytosol | - | - | -
R group coenzyme a ligase | H2O + R total 2 coenzyme A => H+ + CoA + R total 2 position | cytosol | - | - | -
R total flux | R group 4 Coenzyme A => R total Coenzyme A | cytosol | - | - | -
R group artificial flux | 0.5 CoA [mitochondrion] + tetracosanoyl-CoA(4-) [cytosol] => 1.5 R group 5 Coenzyme A [cytosol] | several | - | - | -
R total flux | R group 5 Coenzyme A => R total Coenzyme A | cytosol | - | - | -
R group artificial flux (C16:1) | FADH2 [mitochondrion] + Hexadecenoyl-CoA (n-C16:1CoA) [cytosol] => FAD [mitochondrion] + R group 1 Coenzyme A [cytosol] | several | - | - | -
R group artificial flux | Tetradecanoyl-CoA (n-C14:0CoA) [cytosol] => 0.125 CoA [mitochondrion] + 0.875 R group 1 Coenzyme A [cytosol] | several | - | - | -
R group artificial flux (C18:3, n-3) | H+ [mitochondrion] + NADPH(-4) [mitochondrion] + 0.125 CoA [mitochondrion] + 2 FADH2 [mitochondrion] + Alpha-Linolenoyl-CoA; (9Z,12Z,15Z)-9,12,15-Octadecatrienoyl CoA [cytosol] => NADP(-3) [mitochondrion] + 2 FAD [mitochondrion] + 1.125 R group 2 Coenzyme A [cytosol] | several | - | - | -
R total flux | R group 2 Coenzyme A => R total Coenzyme A | cytosol | - | - | -
R group artificial flux | H+ [mitochondrion] + NADPH(-4) [mitochondrion] + 0.125 CoA [mitochondrion] + 2 FADH2 [mitochondrion] + Gamma-linolenoyl-CoA(4-); (6Z,9Z,12Z)-Octadecatrienoyl CoA [cytosol] => NADP(-3) [mitochondrion] + 2 FAD [mitochondrion] + 1.125 R group 2 Coenzyme A [cytosol] | several | - | - | -
R group artificial flux | 2 H+ [mitochondrion] + 2 NADPH(-4) [mitochondrion] + 0.125 CoA [mitochondrion] + 2 FADH2 [mitochondrion] + stearidonoyl-CoA [cytosol] => 2 NADP(-3) [mitochondrion] + 2 FAD [mitochondrion] + 1.125 R group 2 Coenzyme A [cytosol] | several | - | - | -
R group artificial flux | H+ [mitochondrion] + NADPH(-4) [mitochondrion] + 0.25 CoA [mitochondrion] + 2 FADH2 [mitochondrion] + dihomo-gamma-linolenyl coenzyme A [cytosol] => NADP(-3) [mitochondrion] + 2 FAD [mitochondrion] + 1.25 R group 2 Coenzyme A [cytosol] | several | - | - | -
R group artificial flux | 2 H+ [mitochondrion] + 2 NADPH(-4) [mitochondrion] + 0.25 CoA [mitochondrion] + 2 FADH2 [mitochondrion] + Arachidonoyl-CoA(4-); all-cis-5,8,11,14-eicosatetraenoyl-CoA [cytosol] => 2 NADP(-3) [mitochondrion] + 2 FAD [mitochondrion] + 1.25 R group 2 Coenzyme A [cytosol] | several | - | - | -
R group artificial flux | 0.25 CoA [mitochondrion] + arachidyl coenzyme A [cytosol] => 1.25 R group 2 Coenzyme A [cytosol] | several | - | - | -
R group artificial flux | 2 H+ [mitochondrion] + 2 NADPH(-4) [mitochondrion] + 0.25 CoA [mitochondrion] + 3 FADH2 [mitochondrion] + Timnodonyl-CoA; cis-eicosa-5,8,11,14,17-pentaenoyl CoA [cytosol] => 2 NADP(-3) [mitochondrion] + 3 FAD [mitochondrion] + 1.25 R group 2 Coenzyme A [cytosol] | several | - | - | -
R group artificial flux | 2 H+ [mitochondrion] + 2 NADPH(-4) [mitochondrion] + 0.375 CoA [mitochondrion] + 2 FADH2 [mitochondrion] + adrenyl CoA; 7Z,10Z,13Z,16Z-docosatetraenoyl CoA [cytosol] => 2 NADP(-3) [mitochondrion] + 2 FAD [mitochondrion] + 1.375 R group 2 Coenzyme A [cytosol] | several | - | - | -
R group artificial flux | H+ [mitochondrion] + NADPH(-4) [mitochondrion] + 0.125 CoA [mitochondrion] + FADH2 [mitochondrion] + linoleic coenzyme A; 9-cis,12-cis-Linoleic CoA [cytosol] => NADP(-3) [mitochondrion] + FAD [mitochondrion] + 1.125 R group 2 Coenzyme A [cytosol] | several | - | - | -
R group artificial flux | 2 H+ [mitochondrion] + 2 NADPH(-4) [mitochondrion] + 0.375 CoA [mitochondrion] + 3 FADH2 [mitochondrion] + clupanodonyl CoA; all-cis-7,10,13,16,19-docosapentaenoyl-CoA [cytosol] => 2 NADP(-3) [mitochondrion] + 3 FAD [mitochondrion] + 1.375 R group 2 Coenzyme A [cytosol] | several | - | - | -
R group artificial flux | 2 H+ [mitochondrion] + 2 NADPH(-4) [mitochondrion] + 0.375 CoA [mitochondrion] + 3 FADH2 [mitochondrion] + docosa-4,7,10,13,16-pentaenoyl coenzyme A [cytosol] => 2 NADP(-3) [mitochondrion] + 3 FAD [mitochondrion] + 1.375 R group 2 Coenzyme A [cytosol] | several | - | - | -
R group artificial flux | 3 H+ [mitochondrion] + 3 NADPH(-4) [mitochondrion] + 0.375 CoA [mitochondrion] + 3 FADH2 [mitochondrion] + cervonyl CoA; (4Z,7Z,10Z,13Z,16Z,19Z)-docosa-4,7,10,13,16,19-hexaenoyl CoA [cytosol] => 3 NADP(-3) [mitochondrion] + 3 FAD [mitochondrion] + 1.375 R group 2 Coenzyme A [cytosol] | several | - | - | -
R group artificial flux | 0.125 CoA [mitochondrion] + Stearoyl-CoA (n-C18:0CoA) [cytosol] => 1.125 R group 3 Coenzyme A [cytosol] | several | - | - | -
R group artificial flux | 0.125 CoA [mitochondrion] + FADH2 [mitochondrion] + 9-octadecenoyl-CoA; cis-9-Octadecenoyl-CoA [cytosol] => FAD [mitochondrion] + 1.125 R group 3 Coenzyme A [cytosol] | several | - | - | -
R group artificial flux | 0.125 CoA [mitochondrion] + 2 FADH2 [mitochondrion] + linoelaidyl coenzyme A; trans-9,trans-12-Linoleic CoA [cytosol] => 2 FAD [mitochondrion] + 1.125 R group 3 Coenzyme A [cytosol] | several | - | - | -
R group artificial flux | FADH2 [mitochondrion] + Hexadecenoyl-CoA (n-C16:1CoA) [cytosol] => FAD [mitochondrion] + R group 4 Coenzyme A [cytosol] | several | - | - | -
R group artificial flux | 0.125 CoA [mitochondrion] + FADH2 [mitochondrion] + 9-octadecenoyl-CoA; cis-9-Octadecenoyl-CoA [cytosol] => FAD [mitochondrion] + 1.125 R group 4 Coenzyme A [cytosol] | several | - | - | -
R group artificial flux | 0.125 CoA [mitochondrion] + 2 FADH2 [mitochondrion] + linoelaidyl coenzyme A; trans-9,trans-12-Linoleic CoA [cytosol] => 2 FAD [mitochondrion] + 1.125 R group 4 Coenzyme A [cytosol] | several | - | - | -
R group artificial flux | 0.5 CoA [mitochondrion] + FADH2 [mitochondrion] + nervonyl CoA; (Z)-Tetracos-15-enoyl CoA [cytosol] => FAD [mitochondrion] + 1.5 R group 4 Coenzyme A [cytosol] | several | - | - | -
R group artificial flux | 0.125 CoA [mitochondrion] + FADH2 [mitochondrion] + trans-2-octadecenoyl-CoA(4-) [cytosol] => FAD [mitochondrion] + 1.125 R group 4 Coenzyme A [cytosol] | several | - | - | -
R group artificial flux | 0.625 CoA [mitochondrion] + Hexacosanoyl-CoA (n-C26:0CoA) [cytosol] => 1.625 R group 5 Coenzyme A [cytosol] | several | - | - | -
R group artificial flux | 2 H+ [mitochondrion] + 2 NADPH(-4) [mitochondrion] + 0.25 CoA [mitochondrion] + 2 FADH2 [mitochondrion] + Eicosatetranoyl-coA; (8Z,11Z,14Z,17Z)-eicosatetraenoyl-CoA [cytosol] => 2 NADP(-3) [mitochondrion] + 2 FAD [mitochondrion] + 1.25 R group 5 Coenzyme A [cytosol] | several | - | - | -
R group artificial flux | 2 H+ [mitochondrion] + 2 NADPH(-4) [mitochondrion] + 0.5 CoA [mitochondrion] + 3 FADH2 [mitochondrion] + tetracosapentaenoyl coenzyme A, n-6 [cytosol] => 2 NADP(-3) [mitochondrion] + 3 FAD [mitochondrion] + 1.5 R group 5 Coenzyme A [cytosol] | several | - | - | -
R group artificial flux | 2 H+ [mitochondrion] + 2 NADPH(-4) [mitochondrion] + 0.5 CoA [mitochondrion] + 3 FADH2 [mitochondrion] + tetracosapentaenoyl coenzyme A, n-3 [cytosol] => 2 NADP(-3) [mitochondrion] + 3 FAD [mitochondrion] + 1.5 R group 5 Coenzyme A [cytosol] | several | - | - | -
R group artificial flux | 2 H+ [mitochondrion] + 2 NADPH(-4) [mitochondrion] + 0.5 CoA [mitochondrion] + 2 FADH2 [mitochondrion] + tetracosatetraenoyl coenzyme A [cytosol] => 2 NADP(-3) [mitochondrion] + 2 FAD [mitochondrion] + 1.5 R group 5 Coenzyme A [cytosol] | several | - | - | -
R group artificial flux | 3 H+ [mitochondrion] + 3 NADPH(-4) [mitochondrion] + 0.5 CoA [mitochondrion] + 3 FADH2 [mitochondrion] + Tetracosahexaenoyl-CoA; tetracosa-6,9,12,15,18,21-all-cis-hexaenoyl-CoA [cytosol] => 3 NADP(-3) [mitochondrion] + 3 FAD [mitochondrion] + 1.5 R group 5 Coenzyme A [cytosol] | several | - | - | -
R group artificial flux | FADH2 [mitochondrion] + (E)-hexadec-2-enoyl-CoA(4-) [cytosol] => FAD [mitochondrion] + R group 6 Coenzyme A [cytosol] | several | - | - | -
R total flux | R group 6 Coenzyme A => R total Coenzyme A | cytosol | - | - | -
R group to palmitate conversion | R total Coenzyme A <=> Palmitoyl-CoA (n-C16:0CoA) | mitochondrion | - | - | -
R group to palmitate conversion | R total 2 coenzyme A <=> Palmitoyl-CoA (n-C16:0CoA) | mitochondrion | - | - | -
R group to palmitate conversion | R total 3 Coenzyme A <=> Palmitoyl-CoA (n-C16:0CoA) | mitochondrion | - | - | -